One subsystem of AGORA2 Parabacteroides distasonis ATCC 8503, a genome-scale metabolic model of Parabacteroides distasonis ATCC 8503, version 2.01: 17 reactions and 21 genes.
Reactions are grouped by the subsystem they have in other AGORA2 strains.

reaction | equation | compartment | EC | gene rule | PMID
aconitase (half-reaction A, Citrate hydro-lyase) | Citrate <=> cis-Aconitate + Water | cytoplasm | 4.2.1.3 | 435591.18.peg.1107 | -
aconitase (half-reaction B, Isocitrate hydro-lyase) | cis-Aconitate + Water <=> Isocitrate | cytoplasm | 4.2.1.3 | 435591.18.peg.1107 | -
Isocitrate Dehydrogenase (NADP) | Isocitrate + Nicotinamide adenine dinucleotide phosphate => 2-Oxoglutarate + Carbon dioxide + Nicotinamide adenine dinucleotide phosphate - reduced | cytoplasm | 1.1.1.42 | 435591.13.1065_7.peg | -
2-oxoglutarate synthase (rev) | Carbon dioxide + Reduced ferredoxin + Succinyl-CoA <=> 2-Oxoglutarate + Coenzyme A + Oxidized ferredoxin + proton | cytoplasm | 1.2.7.3 | 435591.13.1375_14.peg or 435591.13.1377_15.peg or 435591.13.1378_17.peg or 435591.13.2774_15.peg or 435591.13.2775_14.peg | -
Oxaloacetate synthase, reversible | Citrate + Coenzyme A + proton <=> Acetyl-CoA + Water + Oxaloacetate | cytoplasm | 2.3.3.1, 2.3.3.3, 4.1.3.7 | 435591.13.1066.peg | -
Malate Dehydrogenase | L-malate + Nicotinamide adenine dinucleotide <=> proton + Nicotinamide adenine dinucleotide - reduced + Oxaloacetate | cytoplasm | 1.1.1.299, 1.1.1.37 | 435591.13.379_38.peg or 435591.13.696_38.peg | -
phosphoenolpyruvate carboxykinase | ATP + Oxaloacetate => ADP + Carbon dioxide + Phosphoenolpyruvate | cytoplasm | 4.1.1.49 | 435591.13.2773_20.peg | -
pyruvate carboxylase | ATP + Bicarbonate + Pyruvate => ADP + proton + Oxaloacetate + hydrogenphosphate | cytoplasm | 6.4.1.1 | 435591.18.peg.661 or 435591.18.peg.2722 | -
succinate dehyrdogenase | Flavin adenine dinucleotide reduced + Ubiquinone-8 <=> Flavin adenine dinucleotide oxidized + Ubiquinol-8 | cytoplasm | 1.3.99.1 | 435591.18.peg.3256 and 435591.18.peg.3257 | -
fumarate reductase | Fumarate + Menaquinol 8 => Menaquinone 8 + Succinate | cytoplasm | 1.3.99.1 | 435591.13.3168_23.peg or 435591.13.3169_22.peg or 435591.13.3170_25_32.peg | -
succinate dehydrogenase (irreversible) (menaquinone8) | Menaquinone 8 + Succinate => Fumarate + Menaquinol 8 | cytoplasm | - | 435591.13.3170_25_32.peg | -
fumarate reductase | 2-Demethylmenaquinol 8 + Fumarate => 2-Demethylmenaquinone 8 + Succinate | cytoplasm | 1.3.99.1 | 435591.13.3168_23.peg or 435591.13.3169_22.peg or 435591.13.3170_25_32.peg | -
succinate dehydrogenase | Flavin adenine dinucleotide oxidized + Succinate <=> Flavin adenine dinucleotide reduced + Fumarate | cytoplasm | 1.3.5.2 | 435591.18.peg.3256 and 435591.18.peg.3257 | -
fumarate reductase | Fumarate + Ubiquinol-8 => Ubiquinone-8 + Succinate | cytoplasm | 1.3.99.1 | - | -
succinate dehydrogenase (irreversible) | Ubiquinone-8 + Succinate => Fumarate + Ubiquinol-8 | cytoplasm | 1.3.5.2 | 435591.13.3170_25_32.peg | -
Fumarase | Fumarate + Water <=> L-malate | cytoplasm | 4.2.1.2 | 435591.13.1641_36.peg or 435591.13.2735_34.peg or 435591.13.578_36.peg | -
succinyl-CoA synthetase (ADP-forming) | ATP + Coenzyme A + Succinate <=> ADP + hydrogenphosphate + Succinyl-CoA | cytoplasm | 6.2.1.5 | - | -

Subsystem: Citric acid cycle